Cholesterol biosynthesis 2 in Homo sapiens
Subsystem of blankName (saracardoso/Metabolic_Models), a genome-scale metabolic model of Homo sapiens. It holds 4 reactions and 3 genes.

1. MAR01533, EC 1.3.1.72
   5alpha-cholesta-7,24-dien-3beta-ol + H+ + NADPH => lathosterol + NADP+  (cytosol)
   Genes: DHCR24
   Evidence: PMID 7946524 Closed in the default model.

2. MAR01557, EC 1.14.21.6
   H+ + lathosterol + NADH + O2 => 2 H2O + NAD+ + provitamin D3  (cytosol)
   Genes: SC5D
   Evidence: PMID 11731337, 7946524

3. MAR01565, EC 1.3.1.21
   H+ + NADPH + provitamin D3 => cholesterol + NADP+  (cytosol)
   Genes: DHCR7
   Evidence: PMID 15670717, 7946524, 9465114

4. MAR01558, EC 1.14.21.6
   H+ + lathosterol + NADPH + O2 => 2 H2O + NADP+ + provitamin D3  (cytosol)
   Genes: SC5D
   Evidence: PMID 11731337, 7946524